One subsystem of SRR9205572.asm1 (Gibbons-Lab/2021_microbiome_course_data), a genome-scale metabolic model of an organism or community that the file does not name: 8 reactions and 9 genes.
The model file names no subsystems; reactions are grouped by the subsystem or pathway that their identifiers have in BiGG, VMH, KEGG or MetaCyc, so a group may be only a fragment of its pathway.

1. ALAS
   Glycine + H+ + Succinyl-CoA ⇌ 5-Amino-4-oxopentanoate + CO2 + Coenzyme A  (cytosol)

2. CHOLD3
   Choline + Nicotinamide adenine dinucleotide phosphate → Betaine aldehyde + H+ + Nicotinamide adenine dinucleotide phosphate - reduced  (cytosol)
   Genes: k141_66_168

3. BEF
   Betaine aldehyde + Flavin adenine dinucleotide oxidized + H2O → Flavin adenine dinucleotide reduced + Glycine betaine + H+  (cytosol)

4. Glycine-cleavage complex, EC 1.4.4.2
   Glycine + H+ + Lipoylprotein S2X → S Aminomethyldihydrolipoylprotein CH6NS2X + CO2  (cytosol)
   Genes: k141_79_48 or (k141_119_244 and k141_79_48) or (k141_79_48 and k141_92_3) or (k141_60_269 and k141_79_48 and k141_92_3)

5. 2-Oxobutanoate dehydrogenase, cytosolic
   2-Oxobutanoate + Coenzyme A + Nicotinamide adenine dinucleotide → CO2 + Nicotinamide adenine dinucleotide - reduced + Propanoyl-CoA  (cytosol)
   Genes: (k141_57_52 and k141_60_269) or (k141_57_52 and k141_90_6)

6. SERDA
   L-Serine → 2-aminoprop-2-enoate + H2O + H+  (cytosol)
   Genes: k141_119_163

7. APDH
   2-aminoprop-2-enoate + H2O + H+ → Ammonium + Pyruvate  (cytosol)

8. Serine racemase, EC 5.1.1.10, 5.1.1.18
   L-Serine ⇌ D-Serine  (cytosol)
   Genes: k141_112_26

Genes: k141_66_168, k141_79_48, k141_119_244, k141_92_3, k141_60_269, k141_57_52, k141_90_6, k141_119_163, k141_112_26

Subsystem: Glycine, serine and threonine metabolism